rm_A_aegypti (natJimenez/eukaryo_methods): Glycerophospholipid metabolism
Organism: an organism or community that the file does not name
18 reactions and 101 genes.
The model file names no subsystems; reactions are grouped by the subsystem or pathway that their identifiers have in BiGG, VMH, KEGG or MetaCyc, so a group may be only a fragment of its pathway.

- glycerone phosphate + NADH + H+ -> sn-glycerol 3-phosphate + NAD+ in the system. glycerol-3-phosphate dehydrogenase (NAD-dependent);glycerol 3-phosphate dehydrogenase (EC 1.1.1.8), encoded by XP_001653595.1 or XP_021695848.1 or XP_021695849.1 or XP_021695850.1.
- CDPDIACYLGLYCEROL + sn-glycerol 3-phosphate -> CMP + L-1-PHOSPHATIDYL-GLYCEROL-P + H+ in the system. phosphatidylglycerolphosphate synthase;CDP-diacylglycerol glycerol-3-phosphate 3-phosphatidyltransferase;CDP-diacylglycerol--glycerol-3-phosphate 3-phosphatidyltransferase;CDP-diacylglycerolmdashglycerol-3-phosphate 3-phosphatidyltransferase (EC 2.7.8.5), encoded by XP_021713195.1 or XP_021713196.1 or XP_021713197.1 or XP_021713198.1 or XP_021713199.1 or XP_021713200.1 or XP_021713201.1 or XP_021713202.1 or XP_021713203.1 or XP_021713204.1.
- glycerone phosphate + Long-Chain-Acyl-CoAs -> CoA + CPD-415 in the system. dihydroxyacetone phosphate acyltransferase;glycerone phosphate acyltransferase;glycerone-phosphate O-acyltransferase (EC 2.3.1.42), encoded by XP_001656249.1 or XP_021704624.1.
- acetylcholine + H2O -> acetate + choline + H+ in the system. acetylcholinesterase (EC 3.1.1.7), encoded by XP_001649652.1 or XP_001651647.2 or XP_001656977.3 or XP_011493543.2 or XP_021700070.1 or XP_021700071.1 or XP_021700072.1 or XP_021700073.1 or XP_021700074.1 or XP_021700075.1 or XP_021700077.1 or XP_021700078.1 or XP_021704769.1 or XP_021704775.1 or XP_021704784.1 or XP_021704790.1 or XP_021704798.1 or XP_021704808.1 or XP_021704812.1 or XP_021704817.1 or XP_021705223.1 or XP_021705914.1 or XP_021707023.1 or XP_021707024.1 or XP_021707025.1 or XP_021707026.1 or XP_021707028.1 or XP_021707029.1 or XP_021707030.1 or XP_021707031.1 or XP_021708458.1 or XP_021709435.1 or XP_021709982.1.
- ATP + choline -> ADP + phosphocholine + H+ in the system. choline kinase (EC 2.7.1.32), encoded by XP_001653456.2 or XP_021700266.1 or XP_021700267.1 or XP_021700268.1.
- phosphocholine + H2O -> choline + phosphate in the system. phosphocholine phosphatase (EC 3.1.3.75), encoded by XP_021695477.1.
- CTP + phosphocholine + H+ -> CDP-choline + diphosphate in the system. choline-phosphate cytidylyltransferase;cholinephosphate cytidylyltransferase;CTP:phosphocholine cytidylyltransferase (EC 2.7.7.15), encoded by XP_011493173.2 or XP_021708260.1 or XP_021708261.1.
- CDP-choline + DIACYLGLYCEROL <-> CMP + PHOSPHATIDYLCHOLINE + H+ in the system. cholinephosphotransferase;diacylglycerol cholinephosphotransferase;CDP-choline:1,2-diacylglycerol cholinephosphotransferase;1,2-diacyl-sn-glycerol cholinephosphotransferase;CDP-choline:1,2-diacyl-sn-glycerol cholinephosphotransferase (EC 2.7.8.2), encoded by XP_021707780.1 or XP_021707781.1 or XP_021707782.1 or XP_021707783.1 or XP_021707784.1.
- PHOSPHATIDYLCHOLINE + L-serine -> choline + L-1-PHOSPHATIDYL-SERINE in the system. phosphatidylcholine - serine O-phosphatidyltransferase (EC 2.7.8.29), encoded by XP_001653243.2.
- PHOSPHATIDYLCHOLINE + H2O -> choline + L-PHOSPHATIDATE + H+ in the system. phospholipase D;phosphatidylcholine cholineesterase (EC 3.1.4.4), encoded by XP_021706483.1.
- CTP + L-PHOSPHATIDATE + H+ -> CDPDIACYLGLYCEROL + diphosphate in the system. phosphatidate cytidylyltransferase;CTP:phosphatidate cytidyltransferase;CDP-diacylglycerol synthase (EC 2.7.7.41), encoded by XP_001654340.2 or XP_021699250.1 or XP_021699251.1 or XP_021699252.1 or XP_021699253.1 or XP_021699255.1.
- CDPDIACYLGLYCEROL + L-1-PHOSPHATIDYL-GLYCEROL -> CARDIOLIPIN + CMP + H+ in the system. cardiolipin synthase (EC 2.7.8.41), encoded by XP_001648191.1.
- 2-Lysophosphatidylcholines + ACYL-COA <-> CoA + PHOSPHATIDYLCHOLINE in the system. lysophosphatidylcholine acyltransferase;1-acylglycerophosphocholine O-acyltransferase;TAfaZzin;acyl-CoA:lysophosphatidylcholine acyltransferase (EC 2.3.1.23), encoded by XP_001653587.2 or XP_001659295.2 or XP_021700994.1 or XP_021701001.1 or XP_021701012.1 or XP_021701026.1 or XP_021701031.1 or XP_021701038.1 or XP_021701048.1 or XP_021701052.1. PMID 6497849.
- 2-Lysophosphatidylcholines + H2O -> Carboxylates + sn-glycero-3-phosphocholine + H+ in the system. phospholipase B;Neuropathy Target Esterase;lysophospholipase (EC 3.1.1.5), encoded by XP_021704511.1 or XP_021704521.1.
- CDP-ethanolamine + DIACYLGLYCEROL -> CMP + L-1-PHOSPHATIDYL-ETHANOLAMINE + H+ in the system. ethanolaminephosphotransferase;1,2-diacyl-sn-glycerol ethanolaminephosphotransferase;CDP-ethanolamine:1,2-diacyl-sn-glycerol ethanolaminephosphotransferase (EC 2.7.8.1), encoded by XP_001653396.1 or XP_001657923.1 or XP_021701597.1 or XP_021701598.1 or XP_021701599.1 or XP_021701600.1 or XP_021701601.1 or XP_021701602.1 or XP_021701603.1 or XP_021701604.1 or XP_021701605.1 or XP_021701606.1 or XP_021701607.1 or XP_021707780.1 or XP_021707781.1 or XP_021707782.1 or XP_021707783.1 or XP_021707784.1.
- ATP + ethanolamine -> ADP + O-phosphoethanolamine + H+ in the system. ethanolamine kinase (EC 2.7.1.82), encoded by XP_001660334.1.
- O-phosphoethanolamine + H2O -> ethanolamine + phosphate in the system. ethanolamine phosphate phosphatase;phosphoryl-ethanolamine phosphatase (EC 3.1.3.75), encoded by XP_021695477.1.
- CTP + O-phosphoethanolamine + H+ -> CDP-ethanolamine + diphosphate in the system. CTP:ethanolaminephosphate cytidylyltransferase;ethanolamine-phosphate cytidylyltransferase (EC 2.7.7.14), encoded by XP_001651208.1 or XP_021702552.1 or XP_021702553.1 or XP_021702555.1.

Genes: XP_021695477.1, XP_001654340.2, XP_021699250.1, XP_021699251.1, XP_021699252.1, XP_021699253.1, XP_021699255.1, XP_001653595.1, XP_021695848.1, XP_021695849.1, XP_021695850.1, XP_021713195.1, XP_021713196.1, XP_021713197.1, XP_021713198.1, XP_021713199.1, XP_021713200.1, XP_021713201.1, XP_021713202.1, XP_021713203.1, XP_021713204.1, XP_001653243.2, XP_011493173.2, XP_021708260.1, XP_021708261.1, XP_001653396.1, XP_001657923.1, XP_021701597.1, XP_021701598.1, XP_021701599.1, XP_021701600.1, XP_021701601.1, XP_021701602.1, XP_021701603.1, XP_021701604.1, XP_021701605.1, XP_021701606.1, XP_021701607.1, XP_021707780.1, XP_021707781.1, XP_021707782.1, XP_021707783.1, XP_021707784.1, XP_001656249.1, XP_021704624.1, XP_001660334.1, XP_001649652.1, XP_001651647.2, XP_001656977.3, XP_011493543.2, XP_021700070.1, XP_021700071.1, XP_021700072.1, XP_021700073.1, XP_021700074.1, XP_021700075.1, XP_021700077.1, XP_021700078.1, XP_021704769.1, XP_021704775.1, XP_021704784.1, XP_021704790.1, XP_021704798.1, XP_021704808.1, XP_021704812.1, XP_021704817.1, XP_021705223.1, XP_021705914.1, XP_021707023.1, XP_021707024.1, XP_021707025.1, XP_021707026.1, XP_021707028.1, XP_021707029.1, XP_021707030.1, XP_021707031.1, XP_021708458.1, XP_021709435.1, XP_021709982.1, XP_021706483.1, XP_001648191.1, XP_001651208.1, XP_021702552.1, XP_021702553.1, XP_021702555.1, XP_001653456.2, XP_021700266.1, XP_021700267.1, XP_021700268.1, XP_021704511.1, XP_021704521.1, XP_001653587.2, XP_001659295.2, XP_021700994.1, XP_021701001.1, XP_021701012.1, XP_021701026.1, XP_021701031.1, XP_021701038.1, XP_021701048.1, XP_021701052.1